One subsystem of Path2Models BMID000000141226, a genome-scale metabolic model of Desulfovibrio aespoeensis (strain ATCC 700646 / DSM 10631 / Aspo-2): 21 reactions and 46 genes.
The model assigns no subsystems; reactions are grouped by the KEGG pathway of their KEGG reaction, so a group may be only a fragment of its pathway. Arrows are two-way because the pipeline did not curate directions.

1. D-fructose-1,6-bisphosphate D-glyceraldehyde-3-phosphate-lyase (glycerone-phosphate-forming), EC 4.1.2.13
   D-fructofuranose 1,6-bisphosphate(4-) ⇌ D-glyceraldehyde 3-phosphate + glycerone phosphate  (intracellular)
   Genes: Daes_0207 or Daes_0956 or Daes_2038 or Daes_2551 or MetaCyc_GH9Z_207_MONOMER or MetaCyc_GH9Z_972_MONOMER or MetaCyc_GH9Z_2083_MONOMER or MetaCyc_GH9Z_2604_MONOMER

2. 2-deoxy-D-ribose-5-phosphate acetaldehyde-lyase (D-glyceraldehyde-3-phosphate-forming), EC 4.1.2.4
   D-glyceraldehyde 3-phosphate + acetaldehyde ⇌ 2-deoxy-D-ribofuranose 5-phosphate(2-)  (intracellular)
   Genes: Daes_2092 or MetaCyc_GH9Z_2137_MONOMER

3. 2-deoxy-D-ribose 1-phosphate 1,5-phosphomutase, EC 5.4.2.7
   2-deoxy-alpha-D-ribose 1-phosphate(2-) ⇌ 2-deoxy-D-ribofuranose 5-phosphate(2-)  (intracellular)

4. Sedoheptulose-7-phosphate:D-glyceraldehyde-3-phosphate glycolaldehyde transferase, EC 2.2.1.1
   sedoheptulose 7-phosphate(2-) + D-glyceraldehyde 3-phosphate ⇌ D-xylulose 5-phosphate(2-) + D-ribose 5-phosphate  (intracellular)
   Genes: Daes_0076 or Daes_0077 or Daes_1972 or Daes_1973 or Daes_2554 or Daes_3138 or MetaCyc_GH9Z_2607_MONOMER or MetaCyc_GH9Z_3197_MONOMER

5. ATP:D-ribose-5-phosphate diphosphotransferase, EC 2.7.6.1
   H(+) + AMP + 5-phosphoribosyl diphosphate ⇌ ATP + D-ribose 5-phosphate  (intracellular)
   Genes: Daes_0880 or MetaCyc_GH9Z_893_MONOMER

6. D-ribose-5-phosphate aldose-ketose-isomerase, EC 5.3.1.20, 5.3.1.6
   D-ribulose 5-phosphate(2-) ⇌ D-ribose 5-phosphate  (intracellular)
   Genes: Daes_3137 or MetaCyc_GH9Z_3196_MONOMER

7. D-Ribose 1,5-phosphomutase, EC 5.4.2.2, 5.4.2.7
   alpha-D-ribose 1-phosphate(2-) ⇌ D-ribose 5-phosphate  (intracellular)
   Genes: Daes_0189 or Daes_0973

8. D-Ribulose-5-phosphate 3-epimerase, EC 5.1.3.1
   D-xylulose 5-phosphate(2-) ⇌ D-ribulose 5-phosphate(2-)  (intracellular)
   Genes: Daes_2209 or Daes_2550 or MetaCyc_GH9Z_2257_MONOMER or MetaCyc_GH9Z_2603_MONOMER

9. D-Fructose 6-phosphate:D-glyceraldehyde-3-phosphate glycolaldehyde transferase, EC 2.2.1.1
   D-xylulose 5-phosphate(2-) + D-erythrose 4-phosphate(2-) ⇌ D-glyceraldehyde 3-phosphate + beta-D-fructofuranose 6-phosphate(2-)  (intracellular)
   Genes: Daes_0076 or Daes_0077 or Daes_1972 or Daes_1973 or Daes_2554 or Daes_3138 or MetaCyc_GH9Z_2607_MONOMER or MetaCyc_GH9Z_3197_MONOMER

10. sedoheptulose-7-phosphate:D-glyceraldehyde-3-phosphate glyceronetransferase, EC 2.2.1.2
   D-erythrose 4-phosphate(2-) + beta-D-fructofuranose 6-phosphate(2-) ⇌ sedoheptulose 7-phosphate(2-) + D-glyceraldehyde 3-phosphate  (intracellular)
   Genes: Daes_3013 or MetaCyc_GH9Z_3071_MONOMER

11. D-glyceraldehyde 3-phosphate:NADP+ oxidoreductase, EC 1.2.1.9
   H2O + NADP(+) + D-glyceraldehyde 3-phosphate ⇌ 2 H(+) + 3-phospho-D-glycerate + NADPH  (intracellular)
   Genes: Daes_1327 or Daes_2605 or Daes_3267

12. ATP:D-fructose-6-phosphate 1-phosphotransferase, EC 2.7.1.11
   H(+) + D-fructofuranose 1,6-bisphosphate(4-) + ADP ⇌ ATP + beta-D-fructofuranose 6-phosphate(2-)  (intracellular)
   Genes: Daes_0005 or Daes_0383 or Daes_1826 or Daes_3139 or MetaCyc_GH9Z_5_MONOMER or MetaCyc_GH9Z_386_MONOMER

13. D-Fructose-1,6-bisphosphate 1-phosphohydrolase, EC 3.1.3.11
   H2O + D-fructofuranose 1,6-bisphosphate(4-) ⇌ beta-D-fructofuranose 6-phosphate(2-) + phosphate  (intracellular)
   Genes: Daes_1826 or Daes_3139 or Daes_0005 or Daes_0383 or MetaCyc_GH9Z_1858_MONOMER or MetaCyc_GH9Z_2599_MONOMER or MetaCyc_GH9Z_3198_MONOMER

14. alpha-D-Glucose 6-phosphate ketol-isomerase, EC 5.3.1.9
   beta-D-fructofuranose 6-phosphate(2-) ⇌ alpha-D-glucose 6-phosphate(2-)  (intracellular)
   Genes: Daes_0284

15. alpha-D-Glucose 6-phosphate ketol-isomerase, EC 5.1.3.15, 5.3.1.9
   alpha-D-glucose 6-phosphate(2-) ⇌ beta-D-glucose 6-phosphate(2-)  (intracellular)
   Genes: Daes_0284

16. D-glucose-6-phosphate:NADP+ 1-oxidoreductase, EC 1.1.1.49
   H(+) + 6-O-phosphono-D-glucono-1,5-lactone + NADPH ⇌ NADP(+) + beta-D-glucose 6-phosphate(2-)  (intracellular)

17. ADP:D-fructose-6-phosphate 1-phosphotransferase, EC 2.7.1.146
   H(+) + AMP + D-fructofuranose 1,6-bisphosphate(4-) ⇌ ADP + beta-D-fructofuranose 6-phosphate(2-)  (intracellular)
   Genes: Daes_0005 or Daes_0383 or Daes_1826 or Daes_3139

18. ATP:ribose-1,5-bisphosphate phosphotransferase, EC 2.7.4.23
   5-phosphoribosyl diphosphate + ADP ⇌ ATP + alpha-D-ribose 1,5-bisphosphate  (intracellular)
   Genes: Daes_1159

19. 6-Phospho-D-glucono-1,5-lactone lactonohydrolase, EC 3.1.1.31
   H2O + 6-O-phosphono-D-glucono-1,5-lactone ⇌ H(+) + 6-phosphonatooxy-D-gluconate  (intracellular)
   Genes: Daes_0533 or MetaCyc_GH9Z_537_MONOMER

20. glyceraldehyde ferredoxin oxidoreductase, EC 1.2.7.5
   H(+) + reduced ferredoxin + D-glycerate ⇌ oxidized ferredoxin + H2O + D-glyceraldehyde  (intracellular)
   Genes: Daes_1327 or Daes_2605 or Daes_3267

21. D-Glucono-1,5-lactone lactonohydrolase, EC 3.1.1.17
   H2O + D-glucono-1,5-lactone ⇌ H(+) + D-gluconate  (intracellular)

Subsystem: Pentose phosphate pathway